Alanine, aspartate and glutamate metabolism - Arthrobacter sp. YN
KEGG pathway arn00250
Organism: Arthrobacter sp. YN (Prokaryotes > Bacteria > Actinomycetota > Arthrobacter)
Projected from a reference pathway through KEGG orthologs, so not all of it need apply to this organism.
Only part of this genome's gene assignments is listed here.
Class: Metabolism > Amino acid metabolism

GABA (gamma-Aminobutyrate) shunt (module M00027, partly present)
1. L-Glutamate => 4-Aminobutanoate. Reaction R00261.
2. 4-Aminobutanoate <=> Succinate semialdehyde. 4-Aminobutanoate + 2-Oxoglutarate <=> Succinate semialdehyde + L-Glutamate (R01648, EC 2.6.1.19). Catalysed by 4-aminobutyrate aminotransferase / (S)-3-amino-2-methylpropionate transaminase / 5-aminovalerate transaminase: gabT (CGK93_17435).
3. Succinate semialdehyde => Succinate. Succinate semialdehyde + NAD+ + H2O <=> Succinate + NADH + H+ (R00713, EC 1.2.1.16). Catalysed by succinate-semialdehyde dehydrogenase / glutarate-semialdehyde dehydrogenase: CGK93_03410, CGK93_06985, CGK93_11080. Alternatively: Succinate semialdehyde + NADP+ + H2O <=> Succinate + NADPH + H+ (R00714, EC 1.2.1.16, 1.2.1.79). Catalysed by succinate-semialdehyde dehydrogenase / glutarate-semialdehyde dehydrogenase: CGK93_03410, CGK93_06985, CGK93_11080.

Further reactions
- L-Glutamate <=> Ammonia + 2-Oxoglutarate. L-Glutamate + NAD+ + H2O <=> 2-Oxoglutarate + Ammonia + NADH + H+ (R00243, EC 1.4.1.2). Catalysed by glutamate dehydrogenase: CGK93_15540.
- L-Glutamate <=> Ammonia + 2-Oxoglutarate. L-Glutamate + NADP+ + H2O <=> 2-Oxoglutarate + Ammonia + NADPH + H+ (R00248, EC 1.4.1.13, 1.4.1.4). Catalysed by glutamate dehydrogenase (NADP+): CGK93_18665; glutamate synthase (NADPH) small chain: gltD (CGK93_09670).
- L-Glutamine + 2-Oxoglutarate => L-Glutamate. 2 L-Glutamate + NADP+ <=> L-Glutamine + 2-Oxoglutarate + NADPH + H+ (R00114, EC 1.4.1.13). Catalysed by glutamate synthase (NADPH) small chain: gltD.
- L-Glutamate => L-Glutamine. ATP + L-Glutamate + Ammonia <=> ADP + Orthophosphate + L-Glutamine (R00253, EC 6.3.1.2). Catalysed by glutamine synthetase: glnA (CGK93_08935), glnA (CGK93_08960).
- L-Glutamine => Ammonia + L-Glutamate. L-Glutamine + H2O <=> L-Glutamate + Ammonia (R00256, EC 3.5.1.2, 6.3.5.5). Catalysed by glutaminase: CGK93_01985, CGK93_17490; carbamoyl-phosphate synthase large subunit: carB (CGK93_13160); carbamoyl-phosphate synthase small subunit: CGK93_13165; phosphoribosylformylglycinamidine synthase subunit PurQ / glutaminase: CGK93_03295.
- L-Glutamine => Carbamoyl phosphate. 2 ATP + L-Glutamine + HCO3- + H2O <=> 2 ADP + Orthophosphate + L-Glutamate + Carbamoyl phosphate (R00575, EC 6.3.5.5). Catalysed by carbamoyl-phosphate synthase large subunit: carB; carbamoyl-phosphate synthase small subunit: CGK93_13165.
- L-Glutamine => D-Glucosamine 6-phosphate. L-Glutamine + D-Fructose 6-phosphate <=> L-Glutamate + D-Glucosamine 6-phosphate (R00768, EC 2.6.1.16). Catalysed by glutamine---fructose-6-phosphate transaminase (isomerizing): glmS (CGK93_16565).
- L-Glutamine => 5-Phosphoribosylamine. 5-Phosphoribosylamine + Diphosphate + L-Glutamate <=> L-Glutamine + 5-Phospho-alpha-D-ribose 1-diphosphate + H2O (R01072, EC 2.4.2.14). Catalysed by amidophosphoribosyltransferase: CGK93_19825.
- (S)-1-Pyrroline-5-carboxylate <=> L-Glutamate. (S)-1-Pyrroline-5-carboxylate + NAD+ + 2 H2O <=> L-Glutamate + NADH + H+ (R00707, EC 1.2.1.88). Catalysed by RHH-type transcriptional regulator, proline utilization regulon repressor / proline dehydrogenase / delta 1-pyrroline-5-carboxylate dehydrogenase: CGK93_03500.
- (S)-1-Pyrroline-5-carboxylate <=> L-Glutamate. (S)-1-Pyrroline-5-carboxylate + NADP+ + 2 H2O <=> L-Glutamate + NADPH + H+ (R00708, EC 1.2.1.88). Catalysed by RHH-type transcriptional regulator, proline utilization regulon repressor / proline dehydrogenase / delta 1-pyrroline-5-carboxylate dehydrogenase: CGK93_03500.
- L-Alanine <=> Pyruvate. L-Alanine + 2-Oxoglutarate <=> Pyruvate + L-Glutamate (R00258, EC 2.6.1.2). Catalysed by alanine-synthesizing transaminase: CGK93_16190, CGK93_20305.
- Pyruvate => L-Alanine. L-Alanine + NAD+ + H2O <=> Pyruvate + Ammonia + NADH + H+ (R00396, EC 1.4.1.1). Catalysed by alanine dehydrogenase: ald (CGK93_21555).
- L-Alanine => Pyruvate. L-Alanine + Glyoxylate <=> Pyruvate + Glycine (R00369, EC 2.6.1.44). Catalysed by alanine-glyoxylate transaminase / serine-glyoxylate transaminase / serine-pyruvate transaminase: CGK93_19790.
- L-Aspartate <=> Oxaloacetate. L-Aspartate + 2-Oxoglutarate <=> Oxaloacetate + L-Glutamate (R00355, EC 2.6.1.1). Catalysed by aspartate aminotransferase: CGK93_16930.
- L-Aspartate => Fumarate. L-Aspartate <=> Fumarate + Ammonia (R00490, EC 4.3.1.1). Catalysed by aspartate ammonia-lyase: aspA (CGK93_10315), aspA (CGK93_11600), aspA (CGK93_21145).
- L-Aspartate => N6-(1,2-Dicarboxyethyl)-AMP. GTP + IMP + L-Aspartate <=> GDP + Orthophosphate + N6-(1,2-Dicarboxyethyl)-AMP (R01135, EC 6.3.4.4). Catalysed by adenylosuccinate synthase: CGK93_02980.
- N6-(1,2-Dicarboxyethyl)-AMP => Fumarate. N6-(1,2-Dicarboxyethyl)-AMP <=> Fumarate + AMP (R01083, EC 4.3.2.2). Catalysed by adenylosuccinate lyase: CGK93_21705.
- L-Aspartate => N-Carbamoyl-L-aspartate. Carbamoyl phosphate + L-Aspartate <=> Orthophosphate + N-Carbamoyl-L-aspartate (R01397, EC 2.1.3.2). Catalysed by aspartate carbamoyltransferase catalytic subunit: CGK93_13180.
- L-Aspartate => N-(L-Arginino)succinate. ATP + L-Citrulline + L-Aspartate <=> AMP + Diphosphate + N-(L-Arginino)succinate (R01954, EC 6.3.4.5). Catalysed by argininosuccinate synthase: CGK93_08470.
- N-(L-Arginino)succinate => Fumarate. N-(L-Arginino)succinate <=> Fumarate + L-Arginine (R01086, EC 4.3.2.1). Catalysed by argininosuccinate lyase: argH (CGK93_08475).
